One subsystem of Path2Models BMID000000142709, a genome-scale metabolic model of Methylophaga sp. (strain JAM7): 25 reactions and 21 genes.
The model assigns no subsystems; reactions are grouped by the KEGG pathway of their KEGG reaction, so a group may be only a fragment of its pathway. Arrows are two-way because the pipeline did not curate directions.

1. oxalosuccinate carboxy-lyase (2-oxoglutarate-forming), EC 1.1.1.41, 1.1.1.42, 4.1.1.-
   H(+) + oxalatosuccinate(3-) <-> CO(2) + 2-oxoglutarate  (intracellular)
   Genes: Q7C_103

2. Isocitrate:NAD+ oxidoreductase (decarboxylating), EC 1.1.1.286, 1.1.1.41
   NAD(+) + isocitrate(3-) <-> NADH(2-) + CO(2) + 2-oxoglutarate  (intracellular)
   Genes: Q7C_103

3. 2-oxoglutarate:ferredoxin oxidoreductase (decarboxylating), EC 1.2.7.3
   2 H(+) + CO(2) + 2 reduced ferredoxin + succinyl-CoA(5-) <-> CoA + 2 oxidized ferredoxin + 2-oxoglutarate  (intracellular)
   Genes: Q7C_117

4. R00621, EC 1.2.4.2
   2 H(+) + 2-oxoglutarate + Thiamine diphosphate <-> CO(2) + 3-Carboxy-1-hydroxypropyl-ThPP  (intracellular)
   Genes: Q7C_117

5. R03316, EC 1.2.4.2
   [Dihydrolipoyllysine-residue succinyltransferase] S-succinyldihydrolipoyllysine + Thiamine diphosphate <-> 3-Carboxy-1-hydroxypropyl-ThPP + Enzyme N6-(lipoyl)lysine  (intracellular)
   Genes: Q7C_117

6. R03270, EC 1.2.4.1
   H(+) + [Dihydrolipoyllysine-residue acetyltransferase] S-acetyldihydrolipoyllysine + Thiamine diphosphate <-> 2-Hydroxyethyl-ThPP + Enzyme N6-(lipoyl)lysine  (intracellular)
   Genes: Q7C_119 or Q7C_117 or Q7C_118

7. pyruvate:thiamin diphosphate acetaldehydetransferase (decarboxylating), EC 1.2.4.1, 2.2.1.6, 4.1.1.1
   H(+) + H(+) + pyruvate + Thiamine diphosphate <-> CO(2) + 2-Hydroxyethyl-ThPP  (intracellular)
   Genes: Q7C_119 or Q7C_1183 or Q7C_2057 or Q7C_2653 or Q7C_2654 or Q7C_117 or Q7C_118

8. pyruvate:ferredoxin 2-oxidoreductase (CoA-acetylating), EC 1.2.7.-, 1.2.7.1
   H(+) + CO(2) + reduced ferredoxin + acetyl-CoA(4-) <-> CoA + oxidized ferredoxin + pyruvate  (intracellular)
   Genes: Q7C_117 or Q7C_118 or Q7C_119

9. Pyruvate:carbon-dioxide ligase (ADP-forming), EC 6.4.1.1
   pyruvate + ATP + bicarbonate <-> H(+) + oxaloacetate + ADP + phosphate  (intracellular)
   Genes: Q7C_2078 or Q7C_231 or Q7C_232 or Q7C_233

10. acetyl-CoA:oxaloacetate C-acetyltransferase (thioester-hydrolysing), EC 2.3.3.1, 2.3.3.3, 4.1.3.7
   H2O + acetyl-CoA(4-) + oxaloacetate <-> H(+) + CoA + citrate  (intracellular)
   Genes: Q7C_1162

11. citrate hydro-lyase (cis-aconitate-forming), EC 4.2.1.3, 4.2.1.4
   H2O + cis-aconitate(3-) <-> citrate  (intracellular)
   Genes: Q7C_109

12. acetyl-CoA:oxaloacetate C-acetyltransferase [(pro-S)-carboxymethyl-forming, ADP-phosphorylating], EC 2.3.3.8, 4.1.3.6
   CoA + citrate + ATP <-> acetyl-CoA(4-) + oxaloacetate + ADP + phosphate  (intracellular)
   Genes: Q7C_1162

13. acetyl-CoA:enzyme N6-(dihydrolipoyl)lysine S-acetyltransferase, EC 2.3.1.12
   dihydrolipoylprotein + acetyl-CoA(4-) <-> CoA + [Dihydrolipoyllysine-residue acetyltransferase] S-acetyldihydrolipoyllysine  (intracellular)
   Genes: Q7C_118 or Q7C_117 or Q7C_119

14. ATP:oxaloacetate carboxy-lyase (transphosphorylating;phosphoenolpyruvate-forming), EC 4.1.1.49
   CO(2) + ADP + phosphoenolpyruvate <-> ATP + oxaloacetate  (intracellular)
   Genes: Q7C_1248

15. GTP:oxaloacetate carboxy-lyase (adding GTP;phosphoenolpyruvate-forming), EC 4.1.1.32
   H(+) + oxaloacetate + GTP <-> CO(2) + GDP(2-) + phosphoenolpyruvate  (intracellular)
   Genes: Q7C_1248

16. ITP:oxaloacetate carboxy-lyase (adding ITP; phosphoenolpyruvate-forming), EC 4.1.1.32, 4.1.1.49
   H(+) + CO(2) + phosphoenolpyruvate + IDP <-> ITP(3-) + oxaloacetate  (intracellular)
   Genes: Q7C_1248

17. Succinate:CoA ligase (IDP-forming), EC 6.2.1.4
   H(+) + phosphate + IDP + succinyl-CoA(5-) <-> CoA + succinate(2-) + ITP(3-)  (intracellular)
   Genes: Q7C_443 or Q7C_444

18. Succinate:CoA ligase (ADP-forming), EC 6.2.1.4, 6.2.1.5
   ADP + phosphate + succinyl-CoA(5-) <-> CoA + succinate(2-) + ATP  (intracellular)
   Genes: Q7C_443 or Q7C_444

19. Succinate:CoA ligase (GDP-forming), EC 6.2.1.4
   H(+) + CoA + succinate(2-) + GTP <-> GDP(2-) + phosphate + succinyl-CoA(5-)  (intracellular)
   Genes: Q7C_443 or Q7C_444

20. succinyl-CoA:enzyme N6-(dihydrolipoyl)lysine S-succinyltransferase, EC 2.3.1.61
   dihydrolipoylprotein + succinyl-CoA(5-) <-> CoA + [Dihydrolipoyllysine-residue succinyltransferase] S-succinyldihydrolipoyllysine  (intracellular)
   Genes: Q7C_117

21. Succinate:ubiquinone oxidoreductase, EC 1.3.5.1
   succinate(2-) + Ubiquinone <-> Ubiquinol + fumarate(2-)  (intracellular)
   Genes: Q7C_249 or Q7C_250 or Q7C_251

22. (S)-malate hydro-lyase (fumarate-forming), EC 4.2.1.2
   H2O + fumarate(2-) <-> (S)-malate  (intracellular)
   Genes: Q7C_2461

23. enzyme N6-(dihydrolipoyl)lysine:NAD+ oxidoreductase, EC 1.8.1.4
   H(+) + NADH(2-) + Enzyme N6-(lipoyl)lysine <-> dihydrolipoylprotein + NAD(+)  (intracellular)
   Genes: Q7C_117 or Q7C_118 or Q7C_119

24. Isocitrate:NADP+ oxidoreductase, EC 1.1.1.42
   H(+) + oxalatosuccinate(3-) + NADPH <-> NADP(+) + isocitrate(3-)  (intracellular)
   Genes: Q7C_103

25. isocitrate hydro-lyase (cis-aconitate-forming), EC 4.2.1.3
   H2O + cis-aconitate(3-) <-> isocitrate(3-)  (intracellular)
   Genes: Q7C_109

Subsystem: Citrate cycle (TCA cycle)